arsenic detoxification (mammals) in an organism or community that the file does not name
Subsystem of filtered-Reactions.tbl (DriesClose/Validation-PaRMMoSaHN), a genome-scale metabolic model of an organism or community that the file does not name. It holds 11 reactions and 2 genes.

- Phosphate + Adenosine ⇌ Adenine + Ribose 1-phosphate in the cytosol. Adenosine:phosphate alpha-D-ribosyltransferase (EC 2.4.2.1), encoded by EABAIN_05330.
- Phosphate + Deoxyadenosine ⇌ Adenine + deoxyribose-1-phosphate in the cytosol. Deoxyadenosine:orthophosphate ribosyltransferase (EC 2.4.2.1), encoded by EABAIN_05330.
- Phosphate + Deoxyguanosine ⇌ Guanine + deoxyribose-1-phosphate in the cytosol. Deoxyguanosine:orthophosphate ribosyltransferase (EC 2.4.2.2, 2.4.2.4), encoded by EABAIN_05330 or EABAIN_07435.
- Phosphate + Guanosine ⇌ Ribose 1-phosphate + Guanine in the cytosol. guanosine:phosphate alpha-D-ribosyltransferase (EC 2.4.2.1), encoded by EABAIN_05330.
- Phosphate + Inosine ⇌ Ribose 1-phosphate + HYXN in the cytosol. inosine:phosphate alpha-D-ribosyltransferase (EC 2.4.2.1), encoded by EABAIN_05330.
- Phosphate + Deoxyinosine ⇌ HYXN + deoxyribose-1-phosphate in the cytosol. Deoxyinosine:orthophosphate ribosyltransferase (EC 2.4.2.2, 2.4.2.4), encoded by EABAIN_05330 or EABAIN_07435.
- Phosphate + Deoxyuridine ⇌ Uracil + deoxyribose-1-phosphate in the cytosol. deoxyuridine:orthophosphate 2-deoxy-D-ribosyltransferase (EC 2.4.2.2, 2.4.2.4), encoded by EABAIN_05330 or EABAIN_07435.
- Phosphate + Nebularine ⇌ Ribose 1-phosphate + Purine in the cytosol. purine-nucleoside:phosphate ribosyltransferase (EC 2.4.2.1), encoded by EABAIN_05330.
- Phosphate + N-Ribosylnicotinamide → H+ + Ribose 1-phosphate + Nicotinamide in the cytosol. N-Ribosylnicotinamide:orthophosphate ribosyltransferase (EC 2.4.2.1), encoded by EABAIN_05330.
- Phosphate + Nicotinate D-ribonucleoside → H+ + Ribose 1-phosphate + Niacin in the cytosol. Nicotinate D-ribonucleoside:orthophosphate ribosyltransferase (EC 2.4.2.1), encoded by EABAIN_05330.
- Phosphate + Xanthosine → Ribose 1-phosphate + XAN in the cytosol. Xanthosine:orthophosphate ribosyltransferase (EC 2.4.2.1), encoded by EABAIN_05330.

Genes: EABAIN_05330, EABAIN_07435